Ubiquinone and other terpenoid-quinone biosynthesis in an organism or community that the file does not name
Subsystem of Methylacidiphylum fumariolicum Pic - GEMv1.0.2 (cristalzucsd/Methylacidiphilum_fumariolicum), a genome-scale metabolic model of an organism or community that the file does not name. It holds 5 reactions and 5 genes.
The model file names no subsystems; reactions are grouped by the subsystem or pathway that their identifiers have in BiGG, VMH, KEGG or MetaCyc, so a group may be only a fragment of its pathway.

reaction | equation | compartment | EC | gene rule | PMID
HBZHPT: Hydroxybenzoate hexaprenyltransferase | all-trans-hexaprenyl diphosphate + 4-hydroxybenzoate ⇌ diphosphate + 4-hydroxy-3-hexaprenylbenzoate | cytosol | 2.5.1.39 | ubiA [KZZ20_RS10775] | -
CHORD: Chorismate dehydratase | chorismate ⇌ 3-[(1-carboxyvinyl)oxy]benzoate + H2O | cytosol | 4.2.1.151 | KZZ20_RS03815 | -
AFTS: Aminodeoxyfutalosine synthase | 3-[(1-carboxyvinyl)oxy]benzoate + S-adenosyl-L-methionine + H2O → 6-amino-6-deoxyfutalosine + hydrogencarbonate + L-methionine + H+ | cytosol | 2.5.1.120 | mqnE [KZZ20_RS10780] | -
AFUTD: Aminodeoxyfutalosine deaminase | 6-amino-6-deoxyfutalosine + H+ + H2O → ammonium + futalosine | cytosol | 3.5.4.40 | KZZ20_RS08345 | -
DHNAS1: 1,4-dihydroxy-6-naphthoate synthase | cyclic dehypoxanthine futalosine → 1,4-dihydroxy-6-naphthoate + dihydroxyacetone | cytosol | - | KZZ20_RS10575 | -

Genes: mqnE, ubiA, KZZ20_RS03815, KZZ20_RS08345, KZZ20_RS10575